AGORA2 Corynebacterium variabile Mu292: Vitamin B2 metabolism
Organism: Corynebacterium variabile Mu292
11 reactions and 9 genes.

reaction | equation | compartment | EC | gene rule | PMID
DB4PS: 3,4-Dihydroxy-2-butanone-4-phosphate synthase | D-ribulose 5-phosphate(2-) → 3,4-dihydroxy-2-butanone 4-phosphate + Formate + H+ | cytosol | 4.1.99.12 | CVAR292_RS09195 and CVAR292_RS09195 | -
RBFSa: riboflavin synthase | 4-(1-D-Ribitylamino)-5-aminouracil + 3,4-dihydroxy-2-butanone 4-phosphate → 6,7-Dimethyl-8-(1-D-ribityl)lumazine + 2 H2O + phosphate | cytosol | 2.5.1.9 | CVAR292_RS09200 | -
RBFSb: riboflavin synthase | 2 6,7-Dimethyl-8-(1-D-ribityl)lumazine → 4-(1-D-Ribitylamino)-5-aminouracil + Riboflavin | cytosol | 2.5.1.9 | CVAR292_RS09190 | -
RBFK: Riboflavin Kinase | ATP + Riboflavin → ADP + FMN + H+ | cytosol | 2.7.1.26 | (CVAR292_RS11635 or CVAR292_RS03720) and (CVAR292_RS11635 or CVAR292_RS03720) | -
FMNAT: FMN Adenylyltransferase | ATP + FMN + H+ → FAD + Diphosphate | cytosol | 2.7.7.2 | (CVAR292_RS03720 or CVAR292_RS11635) and (CVAR292_RS11635 or CVAR292_RS03720) | -
FMNRx: FMN reductase | FMN + H+ + NADH → Reduced FMN + NAD+ | cytosol | 1.5.1.29 | CVAR292_RS07995 | -
FERO: Ferroxidase | 4 Fe2+ + 4 H+ + O2 → 4 Fe3+ + 2 H2O | cytosol | 1.16.3.1 | CVAR292_RS07410 | -
GTPCII: GTP cyclohydrolase II | GTP + 3 H2O → 2,5-Diamino-6-hydroxy-4-(5-phosphoribosylamino)-pyrimidine + Formate + 2 H+ + Diphosphate | cytosol | 3.5.4.25 | CVAR292_RS09195 | -
DHPPDA: diaminohydroxyphosphoribosylaminopyrimidine deaminase | 2,5-Diamino-6-hydroxy-4-(5-phosphoribosylamino)-pyrimidine + H2O + H+ → 5-Amino-6-(5-phosphoribosylamino)uracil + Ammonium | cytosol | 3.5.4.26 | CVAR292_RS09185 and CVAR292_RS09185 | -
APRAUR: 5-amino-6-(5-phosphoribosylamino)uracil reductase | 5-Amino-6-(5-phosphoribosylamino)uracil + H+ + NADPH → 5-Amino-6-(5-phosphoribitylamino)uracil + NADP+ | cytosol | 1.1.1.193 | CVAR292_RS09185 | -
GTPDPK: GTP diphosphokinase | ATP + GTP → AMP + Guanosine 3-diphosphate 5-triphosphate + H+ | cytosol | 2.7.6.5 | CVAR292_RS04235 | -

Genes: CVAR292_RS09185, CVAR292_RS09195, CVAR292_RS07410, CVAR292_RS03720, CVAR292_RS11635, CVAR292_RS07995, CVAR292_RS04235, CVAR292_RS09200, CVAR292_RS09190